photorespiration in an organism or community that the file does not name
Subsystem of output_pathwaytools_HS (PaulineGHG/aucomana), a genome-scale metabolic model of an organism or community that the file does not name. It holds 4 reactions and 5 genes.

1. glycerate kinase (GLY3KIN-RXN)
   D-glycerate + ATP -> H+ + 3-phospho-D-glycerate + ADP  (cytosol)
   Genes: (EcHS_A0587) or (EcHS_A3313)

2. serine hydroxymethyltransferase (GLYOHMETRANS-RXN)
   L-serine + a tetrahydrofolate <-> a 5,10-methylenetetrahydrofolate + glycine + H2O  (cytosol)
   Genes: EcHS_A2704

3. glycine cleavage system H protein (GCVMULTI-RXN)
   glycine + a tetrahydrofolate + NAD+ <-> a 5,10-methylenetetrahydrofolate + ammonium + CO2 + NADH  (cytosol)
   Genes: EcHS_A3063

4. phosphoglycolate phosphatase (GPH-RXN)
   H2O + 2-phosphoglycolate -> glycolate + phosphate  (cytosol)
   Genes: EcHS_A3581

Genes: EcHS_A3063, EcHS_A0587, EcHS_A3313, EcHS_A2704, EcHS_A3581